Model Exported from COBRA Toolbox (emilpaulitz/PCM): MetaCyc:L-leucine biosynthesis
Organism: Arabidopsis thaliana
6 reactions and 13 genes.

- alpha-Ketoglutarate, 2-Oxoglutarate + L-Leucine <=> Glutamate + 4-Methyl-2-oxopentanoate in the chloroplast. L-Leucine:2-oxoglutarate aminotransferase (EC 2.6.1.42), encoded by LOC119987172 or LOC120011724 or lcl_NC_052236.1_prot_XP_038701949.1_15 or lcl_NC_052236.1_prot_XP_038701952.1_19 or lcl_NC_052236.1_prot_XP_038701954.1_20 or lcl_NC_052236.1_prot_XP_038701955.1_21.
- H2O, water + [FA0705] CoA 2:0 [Acetyl coenzyme A] + 3-Methyl-2-oxobutanoate => CoA + H+, proton + alpha-Isopropylmalate in the chloroplast. acetyl-CoA:3-methyl-2-oxobutanoate C-acetyltransferase (thioester-hydrolysing, carboxymethyl-forming); (EC 2.3.3.13), encoded by LOC120001240 or LOC120013720 or lcl_NC_052233.1_prot_XP_038721555.1_259 or lcl_NC_052238.1_prot_XP_038705390.1_2108.
- 2 H+, proton + alpha-Isopropylmalate <=> H2O, water + 2-Isopropylmaleate in the chloroplast. 2-Isopropylmalate hydro-lyase (EC 4.2.1.33), encoded by AT2G43090 and lcl_NC_052232.1_prot_XP_038699796.1_549.
- 2 H+, proton + (2R,3S)-3-Isopropylmalate <=> H2O, water + 2-Isopropylmaleate in the chloroplast. 3-Isopropylmalate hydro-lyase (EC 4.2.1.33), encoded by AT2G43090 and lcl_NC_052232.1_prot_XP_038699796.1_549.
- NAD+ + H+, proton + (2R,3S)-3-Isopropylmalate => NADH + (2S)-2-Isopropyl-3-oxosuccinate in the chloroplast. (2R,3S)-3-isopropylmalate:NAD+ oxidoreductase (EC 1.1.1.85), encoded by LOC120006849.
- (2S)-2-Isopropyl-3-oxosuccinate => CO2, carbon dioxide + H+, proton + 4-Methyl-2-oxopentanoate in the chloroplast. 2-Oxo-4-methyl-3-carboxypentanoate decarboxylation (EC 1.1.1.85), encoded by LOC120006849.

Genes: LOC119987172, LOC120011724, lcl_NC_052236.1_prot_XP_038701949.1_15, lcl_NC_052236.1_prot_XP_038701952.1_19, lcl_NC_052236.1_prot_XP_038701954.1_20, lcl_NC_052236.1_prot_XP_038701955.1_21, LOC120001240, LOC120013720, lcl_NC_052233.1_prot_XP_038721555.1_259, lcl_NC_052238.1_prot_XP_038705390.1_2108, LOC120006849, AT2G43090, lcl_NC_052232.1_prot_XP_038699796.1_549